(5Z)-dodecenoate biosynthesis I in an organism or community that the file does not name
Subsystem of L_lactis_310 (DriesClose/Validation-PaRMMoSaHN), a genome-scale metabolic model of an organism or community that the file does not name. It holds 45 reactions and 6 genes.

- H+ + NADH + (2E)-Dodecenoyl-[acp] => NAD + Dodecanoyl-ACP in the cytosol. Dodecanoyl-[acyl-carrier protein]:malonyl-CoA C-acyltransferase(decarboxylating, oxoacyl- and enoyl-reducing) (EC 1.3.1.9), encoded by MAHDIM_03195 or MAHDIM_04390. KEGG R04724; MetaNetX MNXR109080.
- H+ + Dodecanoyl-ACP + Malonyl-acyl-carrierprotein- => CO2 + 3-oxotetradecanoyl-acp + ACP in the cytosol. dodecanoyl-[acyl-carrier-protein]:malonyl-[acyl-carrier-protein] C-acyltransferase (decarboxylating) (EC 2.3.1.180), encoded by MAHDIM_04390 or MAHDIM_04605 or MAHDIM_04625. KEGG R04726; MetaNetX MNXR109082.
- (R)-3-Hydroxybutanoyl-[acyl-carrier protein] => H2O + But-2-enoyl-[acyl-carrier protein] in the cytosol. (3R)-3-Hydroxybutanoyl-[acyl-carrier-protein] hydro-lyase (EC 4.2.1.59, 4.2.1.58, 4.2.1.60, 4.2.1.61), encoded by MAHDIM_03190 or MAHDIM_04635. KEGG R04428; MetaNetX MNXR94886.
- H+ + NADH + But-2-enoyl-[acyl-carrier protein] => NAD + Butyryl-ACP in the cytosol. Butyryl-[acyl-carrier protein]:malonyl-CoA C-acyltransferase(decarboxylating, oxoacyl- and enoyl-reducing) (EC 1.3.1.9), encoded by MAHDIM_03195 or MAHDIM_04390. KEGG R04429; MetaNetX MNXR108883.
- H+ + Butyryl-ACP + Malonyl-acyl-carrierprotein- => CO2 + 3-Oxohexanoyl-[acp] + ACP in the cytosol. butyryl-[acyl-carrier protein]:malonyl-[acyl-carrier-protein] C-acyltransferase (decarboxylating) (EC 2.3.1.180), encoded by MAHDIM_04390 or MAHDIM_04605 or MAHDIM_04625. KEGG R04952; MetaNetX MNXR109245.
- (R)-3-Hydroxyacyl-[acyl-carrier protein] <=> H2O + But-2-enoyl-[acyl-carrier protein] in the cytosol. 3-hydroxyacyl-[acyl-carrier-protein] dehydratase (n-C4:0) (EC 4.2.1.59, 4.2.1.58, 4.2.1.60, 4.2.1.61), encoded by MAHDIM_03190 or MAHDIM_04635.
- D-3-Hydroxyhexanoyl-[acp] <=> H2O + (2E)-Hexenoyl-[acp] in the cytosol. (3R)-3-Hydroxybutanoyl-[acyl-carrier-protein] hydro-lyase (EC 4.2.1.59, 4.2.1.58, 4.2.1.60, 4.2.1.61), encoded by MAHDIM_03190 or MAHDIM_04390 or MAHDIM_04635. KEGG R04954; MetaNetX MNXR94887.
- H+ + NADH + (2E)-Hexenoyl-[acp] => NAD + Hexanoyl-ACP in the cytosol. Hexanoyl-[acyl-carrier protein]:malonyl-CoA C-acyltransferase(decarboxylating, oxoacyl- and enoyl-reducing) (EC 1.3.1.9), encoded by MAHDIM_03195 or MAHDIM_04390. KEGG R04955; MetaNetX MNXR109246.
- H+ + Hexanoyl-ACP + Malonyl-acyl-carrierprotein- => CO2 + 3-oxooctanoyl-acp + ACP in the cytosol. hexanoyl-[acyl-carrier protein]:malonyl-[acyl-carrier-protein] C-acyltransferase (decarboxylating) (EC 2.3.1.180), encoded by MAHDIM_04390 or MAHDIM_04605 or MAHDIM_04625. KEGG R04957; MetaNetX MNXR109248.
- R-3-hydroxypalmitoyl-acyl-carrierprotein- <=> H2O + (2E)-Hexadecenoyl-[acp] in the cytosol. (3R)-3-Hydroxypalmitoyl-[acyl-carrier-protein] hydro-lyase (EC 4.2.1.59, 4.2.1.58, 4.2.1.60, 4.2.1.61), encoded by MAHDIM_03190 or MAHDIM_04390 or MAHDIM_04635. KEGG R04544; MetaNetX MNXR94881.
- H+ + NADH + (2E)-Hexadecenoyl-[acp] => NAD + hexadecanoyl-acp in the cytosol. Hexadecanoyl-[acyl-carrier protein]:malonyl-CoA C-acyltransferase(decarboxylating, oxoacyl- and enoyl-reducing) (EC 1.3.1.9), encoded by MAHDIM_03195 or MAHDIM_04390. KEGG R04969; MetaNetX MNXR109258.
- H+ + NADH + (2E)-Hexadecenoyl-[acp] => NAD + Palmitoyl-ACP in the cytosol. trans hexadecenoyl-[acp] reductase (EC 1.3.1.9), encoded by MAHDIM_03195.
- H+ + Malonyl-acyl-carrierprotein- + Palmitoyl-ACP => CO2 + ACP + 3-Oxooctadecanoyl-[acyl-carrier protein] in the cytosol. 3-oxoacyl-[acyl-carrier-protein] synthase (n-C18:0) (EC 2.3.1.179, 2.3.1.41), encoded by MAHDIM_04625.
- (R)-3-Hydroxydecanoyl-[acyl-carrier protein] <=> H2O + (2E)-Decenoyl-[acp] in the cytosol. (3R)-3-Hydroxybutanoyl-[acyl-carrier-protein] hydro-lyase (EC 4.2.1.59, 4.2.1.58, 4.2.1.60, 4.2.1.61), encoded by MAHDIM_03190 or MAHDIM_04390 or MAHDIM_04635. KEGG R04535; MetaNetX MNXR94876.
- H+ + NADH + (2E)-Decenoyl-[acp] => NAD + Decanoyl-ACP in the cytosol. Decanoyl-[acyl-carrier protein]:malonyl-CoA C-acyltransferase(decarboxylating, oxoacyl- and enoyl-reducing) (EC 1.3.1.9), encoded by MAHDIM_03195 or MAHDIM_04390. KEGG R04961; MetaNetX MNXR109252.
- H+ + Decanoyl-ACP + Malonyl-acyl-carrierprotein- => CO2 + 3-oxododecanoyl-acp + ACP in the cytosol. Decanoyl-[acyl-carrier protein]:malonyl-[acyl-carrier-protein] C-acyltransferase (decarboxylating) (EC 2.3.1.180), encoded by MAHDIM_04390 or MAHDIM_04605 or MAHDIM_04625. KEGG R04963; MetaNetX MNXR109254.
- (R)-3-Hydroxyoctanoyl-[acyl-carrier protein] => H2O + (2E)-Octenoyl-[acp] in the cytosol. (3R)-3-Hydroxybutanoyl-[acyl-carrier-protein] hydro-lyase (EC 4.2.1.59, 4.2.1.58, 4.2.1.60, 4.2.1.61), encoded by MAHDIM_03190 or MAHDIM_04390 or MAHDIM_04635. KEGG R04537; MetaNetX MNXR94888.
- H+ + NADH + (2E)-Octenoyl-[acp] => NAD + Octanoyl-ACP in the cytosol. Octanoyl-[acyl-carrier protein]:malonyl-CoA C-acyltransferase(decarboxylating, oxoacyl- and enoyl-reducing) (EC 1.3.1.9), encoded by MAHDIM_03195 or MAHDIM_04390. KEGG R04958; MetaNetX MNXR109249.
- H+ + Octanoyl-ACP + Malonyl-acyl-carrierprotein- => CO2 + 3-oxodecanoyl-acp + ACP in the cytosol. Octanoyl-[acyl-carrier protein]:malonyl-[acyl-carrier-protein] C-acyltransferase (decarboxylating) (EC 2.3.1.180), encoded by MAHDIM_04390 or MAHDIM_04605 or MAHDIM_04625. KEGG R04960; MetaNetX MNXR109251.
- HMA <=> H2O + (2E)-Tetradecenoyl-[acp] in the cytosol. (3R)-3-Hydroxypalmitoyl-[acyl-carrier-protein] hydro-lyase (EC 4.2.1.59, 4.2.1.58, 4.2.1.60, 4.2.1.61), encoded by MAHDIM_03190 or MAHDIM_04390 or MAHDIM_04635. KEGG R04568; MetaNetX MNXR94879.
- H+ + NADH + (2E)-Tetradecenoyl-[acp] => NAD + Myristoyl-ACP in the cytosol. Tetradecanoyl-[acyl-carrier protein]:malonyl-CoA C-acyltransferase(decarboxylating, oxoacyl- and enoyl-reducing) (EC 1.3.1.9), encoded by MAHDIM_03195 or MAHDIM_04390. KEGG R04966; MetaNetX MNXR109255.
- H+ + Myristoyl-ACP + Malonyl-acyl-carrierprotein- => CO2 + 3-oxohexadecanoyl-acp + ACP in the cytosol. Tetradecanoyl-[acyl-carrier protein]:malonyl-[acyl-carrier-protein] C-acyltransferase (decarboxylating) (EC 2.3.1.180), encoded by MAHDIM_04390 or MAHDIM_04605 or MAHDIM_04625. KEGG R04968; MetaNetX MNXR109257.
- H+ + NADH + trans-2,3-Dehydroacyl-[acyl-carrier protein] => NAD + Acyl-[acyl-carrier protein] in the cytosol. acyl-[acyl-carrier-protein]:NAD+ oxidoreductase (EC 1.3.1.9), encoded by MAHDIM_03195. KEGG R01403; MetaNetX MNXR106970.
- R-3-hydroxypalmitoyl-acyl-carrierprotein- <=> H2O + 2-Hexadecenoyl-[acyl-carrier protein] in the cytosol. (3R)-3-Hydroxypalmitoyl-[acyl-carrier protein] hydro-lyase (EC 4.2.1.59, 4.2.1.58, 4.2.1.60, 4.2.1.61), encoded by MAHDIM_03190 or MAHDIM_04635.
- H+ + NADH + (2E)-Octadecenoyl-[acp] => NAD + Stearoyl-[acyl-carrier protein] in the cytosol. rxn07579 (EC 1.3.1.9), encoded by MAHDIM_03195. KEGG R07765; MetaNetX MNXR111353.
- (R)-3-hydroxy-cis-dodec-5-enoyl-[acyl-carrier protein] => H2O + trans-3-cis-5-dodecenoyl-[acyl-carrier protein] in the cytosol. 3-hydroxyacyl-[acyl-carrier-protein] dehydratase (n-C12:1) (EC 4.2.1.59, 4.2.1.58, 4.2.1.60, 4.2.1.61), encoded by MAHDIM_03190 or MAHDIM_04635.
- H+ + NADH + trans-3-cis-5-dodecenoyl-[acyl-carrier protein] <=> NAD + cis-dodec-5-enoyl-[acyl-carrier protein] in the cytosol. enoyl-[acyl-carrier-protein] reductase (NADH) (n-C12:1) (EC 1.3.1.9), encoded by MAHDIM_03195.
- H+ + Malonyl-acyl-carrierprotein- + cis-dodec-5-enoyl-[acyl-carrier protein] => CO2 + ACP + 3-oxo-cis-myristol-7-eoyl-[acyl-carrier protein] in the cytosol. 3-oxoacyl-[acyl-carrier-protein] synthase (n-C14:1) (EC 2.3.1.179, 2.3.1.41), encoded by MAHDIM_04625.
- (R)-3-hydroxy-cis-myristol-7-eoyl-[acyl-carrier protein] => H2O + trans-3-cis-7-myristoleoyl-[acyl-carrier protein] in the cytosol. 3-hydroxyacyl-[acyl-carrier-protein] dehydratase (n-C14:1) (EC 4.2.1.59, 4.2.1.58, 4.2.1.60, 4.2.1.61), encoded by MAHDIM_03190 or MAHDIM_04635.
- H+ + NADH + trans-3-cis-7-myristoleoyl-[acyl-carrier protein] <=> NAD + Tetradecenoyl-ACP in the cytosol. enoyl-[acyl-carrier-protein] reductase (NADH) (n-C14:1) (EC 1.3.1.9), encoded by MAHDIM_03195.
- H+ + Malonyl-acyl-carrierprotein- + Tetradecenoyl-ACP => CO2 + ACP + 3-oxo-cis-palm-9-eoyl-[acyl-carrier protein] in the cytosol. 3-oxoacyl-[acyl-carrier-protein] synthase (n-C16:1) (EC 2.3.1.179, 2.3.1.41), encoded by MAHDIM_04625.
- (R)-3-hydroxy-cis-palm-9-eoyl-[acyl-carrier protein] => H2O + trans-3-cis-9-palmitoleoyl-[acyl-carrier protein] in the cytosol. 3-hydroxyacyl-[acyl-carrier-protein] dehydratase (n-C16:1) (EC 4.2.1.59, 4.2.1.58, 4.2.1.60, 4.2.1.61), encoded by MAHDIM_03190 or MAHDIM_04635.
- H+ + NADH + trans-3-cis-9-palmitoleoyl-[acyl-carrier protein] <=> NAD + Hexadecenoyl-ACP in the cytosol. enoyl-[acyl-carrier-protein] reductase (NADH) (n-C16:1) (EC 1.3.1.9), encoded by MAHDIM_03195.
- H+ + Malonyl-acyl-carrierprotein- + Hexadecenoyl-ACP => CO2 + ACP + 3-oxo-cis-vacc-11-enoyl-[acyl-carrier protein] in the cytosol. 3-oxoacyl-[acyl-carrier-protein] synthase (n-C18:1) (EC 2.3.1.179, 2.3.1.41), encoded by MAHDIM_04625.
- R-3-Hydroxyoctadecanoyl-acyl-carrierprotein- => H2O + trans-octadec-2-enoyl-[acyl-carrier protein] in the cytosol. 3-hydroxyacyl-[acyl-carrier-protein] dehydratase (n-C18:0) (EC 4.2.1.59, 4.2.1.58, 4.2.1.60, 4.2.1.61), encoded by MAHDIM_03190 or MAHDIM_04635. KEGG R07764; MetaNetX MNXR94883.
- (R)-3-hydroxy-cis-vacc-11-enoyl-[acyl-carrier protein] => H2O + trans-3-cis-11-vacceoyl-[acyl-carrier protein] in the cytosol. 3-hydroxyacyl-[acyl-carrier-protein] dehydratase (n-C18:1) (EC 4.2.1.59, 4.2.1.58, 4.2.1.60, 4.2.1.61), encoded by MAHDIM_03190 or MAHDIM_04635.
- H+ + NADH + trans-3-cis-11-vacceoyl-[acyl-carrier protein] <=> NAD + Octadecenoyl-ACP in the cytosol. enoyl-[acyl-carrier-protein] reductase (NADH) (n-C18:1) (EC 1.3.1.9), encoded by MAHDIM_03195.
- H+ + Malonyl-acyl-carrierprotein- + cis-dec-3-enoyl-[acyl-carrier protein] => CO2 + ACP + 3-oxo-cis-dodec-5-enoyl-[acyl-carrier protein] in the cytosol. 3-oxoacyl-[acyl-carrier-protein] synthase (n-C12:1) (EC 2.3.1.179, 2.3.1.41), encoded by MAHDIM_04625.
- 12 H+ + 8 NADPH + 4 Malonyl-acyl-carrierprotein- + Iso-C6:0 ACP => 4 H2O + 4 CO2 + 8 NADP + 4 ACP + Iso-C14:0 ACP in the cytosol. b-ketoacyl synthetase (Iso-C14:0) (EC 2.3.1.179, 2.3.1.41), encoded by MAHDIM_04625.
- 12 H+ + 8 NADPH + 4 Malonyl-acyl-carrierprotein- + Iso-C7:0 ACP => 4 H2O + 4 CO2 + 8 NADP + 4 ACP + iso-C15:0 ACP in the cytosol. b-ketoacyl synthetase (Iso-C15:0) (EC 2.3.1.179, 2.3.1.41), encoded by MAHDIM_04625.
- 15 H+ + 10 NADPH + 5 Malonyl-acyl-carrierprotein- + Fatty Acid (n-C5:0 ACP) => 5 H2O + 5 CO2 + 10 NADP + 5 ACP + pentadecanoyl-ACP (n-C15:0ACP) in the cytosol. b-ketoacyl synthetase (C15:0) (EC 2.3.1.179, 2.3.1.41), encoded by MAHDIM_04625.
- 15 H+ + 10 NADPH + 5 Malonyl-acyl-carrierprotein- + Iso-C6:0 ACP => 5 H2O + 5 CO2 + 10 NADP + 5 ACP + Iso-C16:0 ACP in the cytosol. b-ketoacyl synthetase (Iso-C16:0) (EC 2.3.1.179, 2.3.1.41), encoded by MAHDIM_04625.
- 18 H+ + 12 NADPH + 6 Malonyl-acyl-carrierprotein- + Fatty Acid (n-C5:0 ACP) => 6 H2O + 6 CO2 + 12 NADP + 6 ACP + heptadecanoyl-ACP (n-C17:0ACP) in the cytosol. b-ketoacyl synthetase (C17:0) (EC 2.3.1.179, 2.3.1.41), encoded by MAHDIM_04625.
- H+ + Malonyl-acyl-carrierprotein- => CO2 + Acetyl-ACP in the cytosol. MALONYL-ACPDECARBOX-RXN (EC 2.3.1.179, 2.3.1.41), encoded by MAHDIM_04625.
- H+ + Malonyl-acyl-carrierprotein- + Acetyl-ACP => CO2 + Acetoacetyl-ACP + ACP in the cytosol. Acyl-[acyl-carrier-protein]:malonyl-[acyl-carrier-protein] C-acyltransferase (decarboxylating) (EC 2.3.1.180), encoded by MAHDIM_04390 or MAHDIM_04605 or MAHDIM_04625. KEGG R04355; MetaNetX MNXR100912.